One subsystem of Phenylobacterium-zucineum (paromita98/RECONSTRUCTION-OF-GENOME-SCALE-METABOLIC-MODEL), a genome-scale metabolic model of Phenylobacterium zucineum: 15 reactions and 7 genes.

- 3-Hydroxypropanoyl-CoA ⇌ H2O + Acrylyl-CoA in the cytosol. 3-Hydroxypropionyl-CoA hydro-lyase (EC 4.2.1.17), encoded by NC_011144_1_3649514_3651364.
- H2O + 3-Hydroxypropanoyl-CoA → 2 H+ + CoA + Hydracrylic acid in the cytosol. rxn02260 (EC 3.1.2.4), encoded by NC_011144_1_1884638_1883598.
- NAD + Hydracrylic acid ⇌ H+ + NADH + 3-Oxopropanoate in the cytosol. 3-hydroxypropanoate:NAD+ oxidoreductase (EC 1.1.1.59), encoded by NC_011144_1_1264871_1266499.
- NAD + CoA + 3-Oxopropanoate → CO2 + NADH + Acetyl-CoA in the cytosol. 3-Oxopropanoate:NAD+ oxidoreductase (decarboxylating, CoA-acetylating) (EC 1.2.1.18), encoded by NC_011144_1_202671_204122 or NC_011144_1_2230139_2228661 or NC_011144_1_2827371_2826100.
- NADP + CoA + 3-Oxopropanoate → CO2 + NADPH + Acetyl-CoA in the cytosol. 3-Oxopropanoate:NADP+ oxidoreductase (decarboxylating, CoA-acetylating) (EC 1.2.1.18), encoded by NC_011144_1_202671_204122 or NC_011144_1_2230139_2228661 or NC_011144_1_2827371_2826100.
- NADP + CoA + 3-Oxopropanoate ⇌ H+ + NADPH + Malonyl-CoA in the cytosol. 3-oxopropanoate:NADP+ oxidoreductase (CoA-malonylating) (EC 1.2.1.18), encoded by NC_011144_1_202671_204122 or NC_011144_1_2230139_2228661 or NC_011144_1_2827371_2826100.
- H2O + 3-Hydroxypropanoyl-CoA → 2 H+ + CoA + Hydracrylic acid in the cytosol. rxn02261 (EC 3.1.2.4), encoded by NC_011144_1_1884638_1883598.
- H2O + 3-Hydroxyisobutyryl-CoA → 2 H+ + CoA + 3-Hydroxyisobutyrate in the cytosol. 3-Hydroxy-2-methylpropanoyl-CoA hydrolase (EC 3.1.2.4), encoded by NC_011144_1_1884638_1883598.
- H2O + (S)-3-Hydroxyisobutyryl-CoA → H+ + CoA + 3-Hydroxyisobutyrate in the cytosol. (S)-3-Hydroxyisobutyryl-CoA hydrolase (EC 3.1.2.4), encoded by NC_011144_1_1884638_1883598.
- H+ + O2 + strcoa → H2O2 + (2E)-Octadecenoyl-CoA in the cytosol. acyl-CoA oxidase (octadecanoyl-CoA), peroxisomal (EC 1.3.3.6), encoded by NC_011144_1_287125_285953.
- O2 + Palmitoyl-CoA → H2O2 + (2E)-Hexadecenoyl-CoA in the cytosol. acyl-CoA oxidase (hexadecanoyl-CoA), peroxisomal (EC 1.3.3.6), encoded by NC_011144_1_287125_285953.
- O2 + Myristoyl-CoA → H2O2 + (2E)-Tetradecenoyl-CoA in the cytosol. acyl-CoA oxidase (EC 1.3.3.6), encoded by NC_011144_1_287125_285953.
- O2 + Lauroyl-CoA → H2O2 + (2E)-Dodecenoyl-CoA in the cytosol. acyl-CoA oxidase (dodecanoyl-CoA), peroxisomal (EC 1.3.3.6), encoded by NC_011144_1_287125_285953.
- O2 + Decanoyl-CoA → H2O2 + (2E)-Decenoyl-CoA in the cytosol. acyl-CoA oxidase (decanoyl-CoA), peroxisomal (EC 1.3.3.6), encoded by NC_011144_1_287125_285953.
- H2O + 3-Hydroxyisobutyryl-CoA → 2 H+ + CoA + (2R)-3-hydroxy-2-methylpropanoate in the cytosol. 3-Hydroxy-2-methylpropanoyl-CoA hydrolase (EC 3.1.2.4), encoded by NC_011144_1_1884638_1883598.

Subsystem: propanoyl-CoA degradation II